Fructose and mannose metabolism in Bacillus megaterium (strain ATCC 12872 / QMB1551)
Subsystem of Path2Models BMID000000140553, a genome-scale metabolic model of Bacillus megaterium (strain ATCC 12872 / QMB1551). It holds 22 reactions and 30 genes.
The model assigns no subsystems; reactions are grouped by the KEGG pathway of their KEGG reaction, so a group may be only a fragment of its pathway. Arrows are two-way because the pipeline did not curate directions.

1. D-fructose-1,6-bisphosphate D-glyceraldehyde-3-phosphate-lyase (glycerone-phosphate-forming) (MNXR2184_i), EC 4.1.2.13
   D-fructofuranose 1,6-bisphosphate(4-) ⇌ D-glyceraldehyde 3-phosphate + glycerone phosphate  (intracellular)
   Genes: BMQ_5175 or MetaCyc_GHSY_3474_MONOMER or MetaCyc_GHSY_5175_MONOMER

2. D-glyceraldehyde-3-phosphate aldose-ketose-isomerase (MNXR5115_i), EC 5.3.1.1
   glycerone phosphate ⇌ D-glyceraldehyde 3-phosphate  (intracellular)
   Genes: BMQ_5048 or MetaCyc_GHSY_5048_MONOMER

3. D-Fructose 1-phosphate D-glyceraldehyde-3-phosphate-lyase (MNXR2185_i), EC 4.1.2.13
   D-glyceraldehyde + glycerone phosphate ⇌ D-fructofuranose 1-phosphate(2-)  (intracellular)
   Genes: BMQ_5175 or MetaCyc_GHSY_3474_MONOMER or MetaCyc_GHSY_5175_MONOMER

4. Protein-N(pai)-phosphohistidine:sugar N(pai)-phosphotransferase (MNXR59461_i), EC 2.7.1.69
   2 H(+) + Protein histidine + D-fructofuranose 1-phosphate(2-) ⇌ beta-D-fructofuranose + Protein N(pi)-phospho-L-histidine  (intracellular)
   Genes: BMQ_2132

5. Protein-N(pai)-phosphohistidine:sugar N(pai)-phosphotransferase (MNXR35750_i), EC 2.7.1.69
   2 H(+) + Protein histidine + D-sorbitol-6-phosphate ⇌ D-mannitol + Protein N(pi)-phospho-L-histidine  (intracellular)
   Genes: BMQ_0202

6. Protein-N(pai)-phosphohistidine:sugar N(pai)-phosphotransferase (MNXR15097_i), EC 2.7.1.69
   2 H(+) + D-mannopyranose 6-phosphate(2-) + Protein histidine ⇌ D-mannopyranose + Protein N(pi)-phospho-L-histidine  (intracellular)
   Genes: BMQ_1588 or BMQ_1590 or BMQ_1591

7. ATP:D-mannose 6-phosphotransferase (MNXR2949_i), EC 2.7.1.1, 2.7.1.7
   H(+) + D-mannopyranose 6-phosphate(2-) + ADP ⇌ D-mannopyranose + ATP  (intracellular)
   Genes: BMQ_1588 or BMQ_1590 or BMQ_1591

8. D-Glucitol:NAD+ 2-oxidoreductase (MNXR55906_i), EC 1.1.1.12, 1.1.1.14, 1.1.1.15, 1.1.1.9
   H(+) + NADH(2-) + beta-D-fructofuranose ⇌ D-glucitol + NAD(+)  (intracellular)
   Genes: BMQ_3199

9. D-Mannitol-1-phosphate:NAD+ 5-oxidoreductase (MNXR35749_i), EC 1.1.1.140, 1.1.1.17
   H(+) + NADH(2-) + beta-D-fructofuranose 6-phosphate(2-) ⇌ NAD(+) + D-sorbitol-6-phosphate  (intracellular)
   Genes: BMQ_0204

10. alpha-D-Glucose aldose-ketose-isomerase (MNXR59201_i), EC 5.3.1.5
   alpha-D-glucose ⇌ beta-D-fructofuranose  (intracellular)
   Genes: BMQ_1864

11. ATP:D-fructose 6-phosphotransferase (MNXR35952_i), EC 2.7.1.1, 2.7.1.4
   H(+) + ADP + beta-D-fructofuranose 6-phosphate(2-) ⇌ beta-D-fructofuranose + ATP  (intracellular)
   Genes: BMQ_1157 or BMQ_2084

12. ATP:D-fructose 1-phosphotransferase (MNXR20480_i), EC 2.7.1.3
   H(+) + ADP + D-fructofuranose 1-phosphate(2-) ⇌ beta-D-fructofuranose + ATP  (intracellular)
   Genes: BMQ_2132

13. ATP:D-fructose-1-phosphate 6-phosphotransferase (MNXR2301_i), EC 2.7.1.56
   H(+) + D-fructofuranose 1,6-bisphosphate(4-) + ADP ⇌ ATP + D-fructofuranose 1-phosphate(2-)  (intracellular)
   Genes: BMQ_2131 or MetaCyc_GHSY_2131_MONOMER

14. ATP:D-fructose-6-phosphate 1-phosphotransferase (MNXR39694_i), EC 2.7.1.11
   H(+) + D-fructofuranose 1,6-bisphosphate(4-) + ADP ⇌ ATP + beta-D-fructofuranose 6-phosphate(2-)  (intracellular)
   Genes: BMQ_1648 or BMQ_3992 or BMQ_3396 or MetaCyc_GHSY_1648_MONOMER or MetaCyc_GHSY_3992_MONOMER

15. D-Fructose-1,6-bisphosphate 1-phosphohydrolase (MNXR39683_i), EC 3.1.3.11
   H2O + D-fructofuranose 1,6-bisphosphate(4-) ⇌ beta-D-fructofuranose 6-phosphate(2-) + phosphate  (intracellular)
   Genes: BMQ_3396 or BMQ_1648 or BMQ_3992 or MetaCyc_GHSY_3396_MONOMER

16. D-mannose-6-phosphate aldose-ketose-isomerase (MNXR35641_i), EC 5.3.1.8
   beta-D-fructofuranose 6-phosphate(2-) ⇌ D-mannopyranose 6-phosphate(2-)  (intracellular)
   Genes: BMQ_1128 or MetaCyc_GHSY_1127_MONOMER or MetaCyc_GHSY_1128_MONOMER

17. D-mannose 6-phosphate 1,6-phosphomutase (MNXR4351_i), EC 5.4.2.8
   alpha-D-mannose 1-phosphate(2-) ⇌ D-mannopyranose 6-phosphate(2-)  (intracellular)
   Genes: BMQ_4508 or MetaCyc_GHSY_197_MONOMER

18. diphosphate:D-fructose-6-phosphate 1-phosphotransferase (MNXR39690_i), EC 2.7.1.90
   H(+) + D-fructofuranose 1,6-bisphosphate(4-) + phosphate ⇌ diphosphate(3-) + beta-D-fructofuranose 6-phosphate(2-)  (intracellular)
   Genes: BMQ_1648 or BMQ_3396 or BMQ_3992

19. GTP:alpha-D-mannose-1-phosphate guanylyltransferase (MNXR3412_i), EC 2.7.7.13
   H(+) + GTP + alpha-D-mannose 1-phosphate(2-) ⇌ diphosphate(3-) + GDP-alpha-D-mannose  (intracellular)
   Genes: BMQ_1127 or BMQ_4508 or MetaCyc_GHSY_1127_MONOMER

20. GDP:D-mannose-1-phosphate guanylyltransferase (MNXR55693_i), EC 2.7.7.22
   H(+) + GDP-alpha-D-mannose + phosphate ⇌ H(+) + GDP(2-) + alpha-D-mannose 1-phosphate(2-)  (intracellular)
   Genes: BMQ_1127 or BMQ_4508 or MetaCyc_GHSY_1127_MONOMER

21. R03234 (MNXR59462_i), EC 1.1.1.-
   H(+) + NADPH + L-sorbose 1-phosphate ⇌ D-glucitol 6-phosphate + NADP(+)  (intracellular)
   Genes: BMQ_4945

22. R02438 (MNXR15054_i)
   L-rhamnofuranose ⇌ L-rhamnopyranose  (intracellular)

Genes: BMQ_5175, MetaCyc_GHSY_3474_MONOMER, MetaCyc_GHSY_5175_MONOMER, BMQ_5048, MetaCyc_GHSY_5048_MONOMER, BMQ_1648, BMQ_3992, BMQ_3396, MetaCyc_GHSY_1648_MONOMER, MetaCyc_GHSY_3992_MONOMER, MetaCyc_GHSY_3396_MONOMER, BMQ_2132, BMQ_3199, BMQ_1864, BMQ_0202, BMQ_1588, BMQ_1590, BMQ_1591, BMQ_1157, BMQ_2084, BMQ_0204, BMQ_1128, MetaCyc_GHSY_1127_MONOMER, MetaCyc_GHSY_1128_MONOMER, BMQ_4508, MetaCyc_GHSY_197_MONOMER, BMQ_1127, BMQ_2131, MetaCyc_GHSY_2131_MONOMER, BMQ_4945